Steroid biosynthesis in Saccharomyces cerevisiae (strain ATCC 204508 / S288c)
Subsystem of Path2Models BMID000000141353, a genome-scale metabolic model of Saccharomyces cerevisiae (strain ATCC 204508 / S288c). It holds 23 reactions and 27 genes.
The model assigns no subsystems; reactions are grouped by the KEGG pathway of their KEGG reaction, so a group may be only a fragment of its pathway. Arrows are two-way because the pipeline did not curate directions.

- 2 H(+) + 5-dehydroavenasterol <=> avenasterol in the intracellular. R07486 (EC 1.14.21.6, 1.3.3.-), encoded by ERG3 [YLR056W].
- 2 H2O + cholesta-5,7-dien-3beta-ol + NAD(+) <=> H(+) + NADH(2-) + dioxygen + 5alpha-cholest-7-en-3beta-ol in the intracellular. 5alpha-cholest-7-en-3beta-ol, NADH:oxygen 5-oxidoreductase (EC 1.14.21.6), encoded by ERG3 [YLR056W].
- 2 H2O + NADP(+) + cholesta-5,7-dien-3beta-ol <=> H(+) + dioxygen + NADPH + 5alpha-cholest-7-en-3beta-ol in the intracellular. 5alpha-cholest-7-en-3beta-ol, NADPH:oxygen 5-oxidoreductase (EC 1.14.21.6, 1.3.3.2), encoded by ERG3 [YLR056W].
- 4 H2O + formate + 3 NADP(+) + 4α-methyl-5α-ergosta-8,14,24(28)-trien-3β-ol <=> 2 H(+) + obtusifoliol + 3 dioxygen + 3 NADPH in the intracellular. sterol,NADPH:oxygen oxidoreductase (14-methyl cleaving) (EC 1.14.13.70), encoded by ERG11 [YHR007C].
- 4 H2O + 4α-carboxy-4β-methyl-5α-cholesta-8,24-dien-3β-ol + 3 NADP(+) <=> 2 H(+) + 3 dioxygen + 3 NADPH + 14-demethyllanosterol in the intracellular. R07509 (EC 1.14.13.72), encoded by ERG25 [YGR060W] or MetaCyc_YGR060W_MONOMER.
- H(+) + 4,4-dimethyl-5alpha-cholesta-8,14,24-trien-3beta-ol + NADPH <=> NADP(+) + 14-demethyllanosterol in the intracellular. 4,4-dimethyl-5a-cholesta-8,24-dien-3b-ol:NADP+ D14-oxidoreductase (EC 1.3.1.70), encoded by ERG24 [YNL280C] or MetaCyc_YNL280C_MONOMER.
- H(+) + ergosta-5,7,22,24(28)-tetraen-3beta-ol + NADPH <=> NADP(+) + ergosterol in the intracellular. ergosterol:NADP+ Delta24(24(1))-oxidoreductase (EC 1.3.1.71), encoded by ERG4 [YGL012W] or MetaCyc_YGL012W_MONOMER.
- H(+) + ergosta-5,7,22,24(28)-tetraen-3beta-ol + NADPH <=> NADP(+) + ergosta-5,7,24(28)-trien-3beta-ol in the intracellular. R07506, encoded by ERG5 [YMR015C].
- H(+) + ergosta-5,7,24(28)-trien-3beta-ol + NADPH <=> NADP(+) + episterol in the intracellular. 5alpha-cholest-7-en-3beta-ol, NAD(P)H:oxygen 5-oxidoreductase (EC 1.14.21.6), encoded by ERG3 [YLR056W].
- fecosterol <=> episterol in the intracellular. R07497, encoded by ERG2 [YMR202W] or MetaCyc_YMR202W_MONOMER.
- episterol <=> ergosta-5,7,24(28)-trien-3beta-ol in the intracellular. R07491 (EC 1.14.21.6), encoded by ERG3 [YLR056W].
- H(+) + NADPH + 4α-methyl-5α-ergosta-8,14,24(28)-trien-3β-ol <=> NADP(+) + 4α-methyl-5α-ergosta-8,24-dien-3β-ol in the intracellular. R07483 (EC 1.3.1.70), encoded by ERG24 [YNL280C] or MetaCyc_YNL280C_MONOMER.
- CO(2) + 3-dehydro-4-methylzymosterol + NADPH <=> 4α-carboxy-4β-methyl-5α-cholesta-8,24-dien-3β-ol + NADP(+) in the intracellular. R07494 (EC 1.1.1.170), encoded by ERG26 [YGL001C] or MetaCyc_YGL001C_MONOMER.
- 2 H(+) + 3 dioxygen + lanosterol + 3 NADPH <=> 4,4-dimethyl-5alpha-cholesta-8,14,24-trien-3beta-ol + 4 H2O + formate + 3 NADP(+) in the intracellular. Lanosterol,NADPH:oxygen oxidoreductase (14-methyl cleaving) (EC 1.14.13.70), encoded by ERG11 [YHR007C].
- H(+) + 3-dehydro-4-methylzymosterol + NADPH <=> 4alpha-methylzymosterol + NADP(+) in the intracellular. 4alpha-methylzymosterol:NADP+ 3-oxidoreductase (EC 1.1.1.270), encoded by ERG27 [YLR100W] or MetaCyc_YLR100W_MONOMER.
- H(+) + presqualene diphosphate + NADPH <=> diphosphate(3-) + squalene + NADP(+) in the intracellular. presqualene-diphosphate diphosphate-lyase (reducing, squalene-forming) (EC 1.3.1.-, 1.3.1.96, 2.5.1.21), encoded by ERG9 [YHR190W] or MetaCyc_YHR190W_MONOMER.
- H(+) + squalene + dioxygen + NADPH <=> (S)-2,3-epoxysqualene + H2O + NADP(+) in the intracellular. squalene,NADPH:oxygen oxidoreductase (2,3-epoxidizing) (EC 1.14.13.132, 1.14.99.7), encoded by ERG1 [YGR175C] or MetaCyc_YGR175C_MONOMER.
- (S)-2,3-epoxysqualene <=> lanosterol in the intracellular. (S)-2,3-Epoxysqualene mutase (cyclizing, lanosterol-forming) (EC 5.4.99.7), encoded by ERG7 [YHR072W].
- 2 Farnesyl diphosphate <=> diphosphate(3-) + presqualene diphosphate in the intracellular. farnesyl-diphosphate:farnesyl-diphosphate farnesyltransferase (EC 2.5.1.-, 2.5.1.103, 2.5.1.21, 2.5.1.96), encoded by ERG9 [YHR190W] or MetaCyc_YHR190W_MONOMER.
- H(+) + S-adenosyl-L-homocysteine + 24-methylenecycloartanol <=> cycloartenol + S-adenosyl-L-methionine in the intracellular. R07481 (EC 2.1.1.41), encoded by ERG6 [YML008C] or MetaCyc_MONOMER3O_188.
- H(+) + fecosterol + S-adenosyl-L-homocysteine <=> S-adenosyl-L-methionine + zymosterol in the intracellular. S-Adenosyl-L-methionine:zymosterol C-methyltransferase (EC 2.1.1.41), encoded by ERG6 [YML008C] or MetaCyc_MONOMER3O_188.
- H2O + cholesterol ester <=> cholesterol + fatty acid anion in the intracellular. cholesterol ester acylhydrolase (EC 3.1.1.13), encoded by TGL4 [YKR089C].
- cholesterol + acyl-CoA <=> CoA + cholesterol ester in the intracellular. Acyl-CoA:cholesterol O-acyltransferase (EC 2.3.1.26), encoded by ARE1 [YCR048W] or ARE2 [YNR019W] or MetaCyc_YNR019W_MONOMER or MetaCyc_YCR048W_MONOMER.

Genes: ERG3, ERG4, MetaCyc_YGL012W_MONOMER, ERG5, ERG2, MetaCyc_YMR202W_MONOMER, ERG11, ERG24, MetaCyc_YNL280C_MONOMER, ERG6, MetaCyc_MONOMER3O_188, ERG7, ERG26, MetaCyc_YGL001C_MONOMER, ERG25, MetaCyc_YGR060W_MONOMER, ERG27, MetaCyc_YLR100W_MONOMER, TGL4, ARE1, ARE2, MetaCyc_YNR019W_MONOMER, MetaCyc_YCR048W_MONOMER, ERG9, MetaCyc_YHR190W_MONOMER, ERG1, MetaCyc_YGR175C_MONOMER